One subsystem of Path2Models BMID000000141658, a genome-scale metabolic model of Pseudomonas fulva (strain 12-X): 92 reactions and 115 genes.
The model assigns no subsystems; reactions are grouped by the KEGG pathway of their KEGG reaction, so a group may be only a fragment of its pathway. Arrows are two-way because the pipeline did not curate directions.

- pyruvate + ATP <=> H(+) + ADP + phosphoenolpyruvate in the intracellular. ATP:pyruvate 2-O-phosphotransferase (EC 2.7.1.40), encoded by Psefu_1318 or Psefu_3296 or Psefu_2535 or MetaCyc_GHQV_1344_MONOMER.
- H(+) + pyruvate + GTP <=> H(+) + GDP(2-) + phosphoenolpyruvate in the intracellular. GTP:pyruvate 2-O-phosphotransferase (EC 2.7.1.40), encoded by Psefu_1318 or Psefu_3296.
- thioredoxin + GDP(2-) <=> thioredoxin disulfide + H2O + dGDP in the intracellular. 2'-Deoxyguanosine 5'-diphosphate:oxidized-thioredoxin 2'-oxidoreductase (EC 1.17.4.1), encoded by Psefu_1781 or Psefu_1782 or MetaCyc_GHQV_1812_MONOMER.
- dGDP + ADP <=> ATP + dGMP(2-) in the intracellular. ATP:dGMP phosphotransferase (EC 2.7.4.12, 2.7.4.8), encoded by Psefu_0292.
- H2O + dGMP(2-) <=> 2'-deoxyguanosine + phosphate in the intracellular. 2'-Deoxyguanosine 5'-monophosphate phosphohydrolase (EC 3.1.3.2, 3.1.3.31, 3.1.3.5, 3.1.3.6, 3.6.1.11), encoded by Psefu_3402.
- H2O + dGTP(3-) <=> H(+) + triphosphate(4-) + 2'-deoxyguanosine in the intracellular. dGTP triphosphohydrolase (EC 3.1.5.1), encoded by Psefu_1858 or Psefu_2961 or MetaCyc_GHQV_1888_MONOMER or MetaCyc_GHQV_3012_MONOMER.
- H(+) + dGMP(2-) + ADP <=> ATP + 2'-deoxyguanosine in the intracellular. ATP:deoxyguanosine 5'-phosphotransferase (EC 2.7.1.113, 2.7.1.74), encoded by Psefu_3402.
- guanine + 2-deoxy-alpha-D-ribose 1-phosphate(2-) <=> 2'-deoxyguanosine + phosphate in the intracellular. Deoxyguanosine:orthophosphate ribosyltransferase (EC 2.4.2.1, 2.4.2.4), no gene assigned.
- H2O + dGTP(3-) <=> H(+) + diphosphate(3-) + dGMP(2-) in the intracellular. 2'-Deoxyguanosine 5'-triphosphate diphosphohydrolase (EC 3.5.4.25, 3.6.1.-, 3.6.1.19, 3.6.1.23, 3.6.1.55, 3.6.1.56), encoded by Psefu_0299.
- H2O + L-glutamine zwitterion + 5-phosphoribosyl diphosphate <=> diphosphate(3-) + 5-phosphonato-D-ribosylaminium(1-) + L-glutamate in the intracellular. 5-phosphoribosylamine:diphosphate phospho-alpha-D-ribosyltransferase (glutamate-amidating) (EC 2.4.2.14), encoded by Psefu_3063 or MetaCyc_GHQV_3118_MONOMER.
- H2O + 5'-xanthylate(2-) + ATP + L-glutamine zwitterion <=> 2 H(+) + diphosphate(3-) + GMP(3-) + AMP + L-glutamate in the intracellular. Xanthosine-5'-phosphate:L-glutamine amido-ligase (AMP-forming) (EC 6.3.4.1, 6.3.5.2), encoded by Psefu_1380 or MetaCyc_GHQV_1933_MONOMER or MetaCyc_GHQV_2129_MONOMER or MetaCyc_GHQV_1406_MONOMER.
- H2O + ATP + L-glutamine zwitterion + N(2)-formyl-N(1)-(5-phospho-D-ribosyl)glycinamide(2-) <=> H(+) + 2-(Formamido)-N1-(5-prime-phosphoribosyl)acetamidine + ADP + L-glutamate + phosphate in the intracellular. 5'-Phosphoribosylformylglycinamide:L-glutamine amido-ligase (ADP-forming) (EC 6.3.5.3), encoded by Psefu_1395 or MetaCyc_GHQV_1421_MONOMER.
- H(+) + ATP + 2-(Formamido)-N1-(5-prime-phosphoribosyl)acetamidine <=> H(+) + 5-amino-1-(5-phosphonato-D-ribosyl)imidazol-3-ium + ADP + phosphate in the intracellular. 2-(Formamido)-N1-(5-phosphoribosyl)acetamidine cyclo-ligase (ADP-forming) (EC 6.3.3.1), encoded by Psefu_1504 or MetaCyc_GHQV_1533_MONOMER.
- 2 H(+) + 5-carboxylatoamino-1-(5-O-phosphonato-D-ribosyl)imidazole(3-) + ADP + phosphate <=> ATP + 5-amino-1-(5-phosphonato-D-ribosyl)imidazol-3-ium + bicarbonate in the intracellular. 5-amino-1-(5-phospho-D-ribosyl)imidazole:carbon-dioxide ligase (ADP-forming) (EC 6.3.4.18), encoded by Psefu_4380 or MetaCyc_GHQV_4460_MONOMER.
- 2 H(+) + 5-amino-1-(5-phosphonato-D-ribosyl)imidazole-4-carboxylate <=> CO(2) + 5-amino-1-(5-phosphonato-D-ribosyl)imidazol-3-ium in the intracellular. 1-(5-phospho-D-ribosyl)-5-amino-4-imidazolecarboxylate carboxy-lyase (EC 4.1.1.21), encoded by MetaCyc_GHQV_1064_MONOMER or MetaCyc_GHQV_4460_MONOMER or MetaCyc_GHQV_4461_MONOMER.
- 2 H(+) + carbamoyl phosphate(2-) + ADP <=> CO(2) + NH4(+) + ATP in the intracellular. ATP:carbamate phosphotransferase (EC 2.7.2.2), no gene assigned.
- H(+) + H2O + 2'-deoxyadenosine <=> NH4(+) + 2'-deoxyinosine in the intracellular. Deoxyadenosine aminohydrolase (EC 3.5.4.17, 3.5.4.4), encoded by Psefu_3640 or MetaCyc_GHQV_3712_MONOMER.
- hypoxanthine + 2-deoxy-alpha-D-ribose 1-phosphate(2-) <=> phosphate + 2'-deoxyinosine in the intracellular. Deoxyinosine:orthophosphate ribosyltransferase (EC 2.4.2.1, 2.4.2.4), no gene assigned.
- H(+) + H2O + adenosine <=> NH4(+) + inosine in the intracellular. Adenosine aminohydrolase (EC 3.5.4.4), encoded by Psefu_3640 or MetaCyc_GHQV_3712_MONOMER.
- inosine + phosphate <=> IMP(2-) + H2O in the intracellular. Inosine 5'-monophosphate phosphohydrolase (EC 3.1.3.1, 3.1.3.31, 3.1.3.5), encoded by Psefu_3402 or MetaCyc_GHQV_1193_MONOMER.
- H(+) + IMP(2-) + L-aspartate(1-) + GTP <=> 2 H(+) + GDP(2-) + N(6)-(1,2-dicarboxylatoethyl)-AMP(4-) + phosphate in the intracellular. IMP:L-aspartate ligase (GDP-forming) (EC 6.3.4.4), encoded by Psefu_4101 or MetaCyc_GHQV_4181_MONOMER.
- AMP + fumarate(2-) <=> N(6)-(1,2-dicarboxylatoethyl)-AMP(4-) in the intracellular. N6-(1,2-dicarboxyethyl)AMP AMP-lyase (fumarate-forming) (EC 4.3.2.2), encoded by Psefu_2321 or MetaCyc_GHQV_2354_MONOMER.
- H(+) + GMP(3-) + ATP <=> GDP(2-) + ADP in the intracellular. ATP:GMP phosphotransferase (EC 2.7.4.8), encoded by Psefu_0292 or MetaCyc_GHQV_298_MONOMER.
- A 3'-phosphopolynucleotide + phosphate <=> GDP(2-) + A 3'-phosphopolynucleotide in the intracellular. polyribonucleotide:phosphate guanylyltransferase (EC 2.7.7.8), encoded by Psefu_3580.
- A 3'-phosphopolynucleotide + phosphate <=> A 3'-phosphopolynucleotide + ADP in the intracellular. polyribonucleotide:phosphate adenylyltransferase (EC 2.7.7.8), encoded by Psefu_3580.
- ATP + A 3'-phosphopolynucleotide <=> diphosphate(3-) + A 3'-phosphopolynucleotide in the intracellular. ATP:polynucleotide adenylyltransferase (EC 2.7.7.19, 2.7.7.48, 2.7.7.6), encoded by Psefu_0291 or Psefu_0633 or Psefu_0634 or Psefu_0665.
- A 3'-phosphopolynucleotide + GTP <=> diphosphate(3-) + A 3'-phosphopolynucleotide in the intracellular. GTP:RNA guanylyltransferase (DNA-directed) (EC 2.7.7.48, 2.7.7.6), encoded by Psefu_0291 or Psefu_0633 or Psefu_0634 or Psefu_0665.
- ATP <=> diphosphate(3-) + 3',5'-cyclic AMP(1-) in the intracellular. ATP diphosphate-lyase (cyclizing; 3',5'-cyclic-AMP-forming) (EC 4.6.1.1), encoded by Psefu_0387 or MetaCyc_GHQV_514_MONOMER or MetaCyc_GHQV_393_MONOMER.
- diphosphate(3-) + DNA <=> dATP + DNA in the intracellular. Deoxyadenosine 5'-triphosphate:DNA deoxynucleotidyltransferase (DNA-directed) (EC 2.7.7.7), encoded by Psefu_0002 or Psefu_0833 or Psefu_2261 or Psefu_2723 or Psefu_2839 or Psefu_3319 or Psefu_3417 or Psefu_3461 or Psefu_3859 or Psefu_4313.
- ATP + dADP <=> dATP + ADP in the intracellular. ATP:dADP phosphotransferase (EC 2.7.4.6), encoded by Psefu_3296 or Psefu_1318 or MetaCyc_GHQV_3365_MONOMER.
- pyruvate + dATP <=> H(+) + dADP + phosphoenolpyruvate in the intracellular. dATP:pyruvate 2-O-phosphotransferase (EC 2.7.1.40), encoded by Psefu_1318 or Psefu_3296.
- thioredoxin + ADP <=> thioredoxin disulfide + H2O + dADP in the intracellular. 2'-Deoxyadenosine 5'-diphosphate:oxidized-thioredoxin 2'-oxidoreductase (EC 1.17.4.1), encoded by Psefu_1781 or Psefu_1782 or MetaCyc_GHQV_1811_MONOMER.
- dADP + ADP <=> ATP + dAMP in the intracellular. ATP:dAMP phosphotransferase (EC 2.7.4.11, 2.7.4.3), encoded by Psefu_1166.
- H2O + dAMP <=> 2'-deoxyadenosine + phosphate in the intracellular. 2'-Deoxyadenosine 5'-monophosphate phosphohydrolase (EC 3.1.3.5), encoded by Psefu_3402.
- H(+) + dAMP + ADP <=> ATP + 2'-deoxyadenosine in the intracellular. ATP:deoxyadenosine 5'-phosphotransferase (EC 2.7.1.74, 2.7.1.76), encoded by Psefu_3402.
- adenine + 2-deoxy-alpha-D-ribose 1-phosphate(2-) <=> 2'-deoxyadenosine + phosphate in the intracellular. Deoxyadenosine:orthophosphate ribosyltransferase (EC 2.4.2.1, 2.4.2.4), no gene assigned.
- pyruvate + dGTP(3-) <=> H(+) + dGDP + phosphoenolpyruvate in the intracellular. dGTP:pyruvate 2-O-phosphotransferase (EC 2.7.1.40), encoded by Psefu_1318 or Psefu_3296.
- H(+) + ATP + dGDP <=> dGTP(3-) + ADP in the intracellular. ATP:dGDP phosphotransferase (EC 2.7.4.6), encoded by Psefu_3296 or Psefu_1318 or MetaCyc_GHQV_3365_MONOMER.
- diphosphate(3-) + DNA <=> dGTP(3-) + DNA in the intracellular. Deoxyguanosine 5'-triphosphate:DNA deoxynucleotidyltransferase (DNA-directed) (EC 2.7.7.7), encoded by Psefu_0002 or Psefu_0833 or Psefu_2261 or Psefu_2723 or Psefu_2839 or Psefu_3319 or Psefu_3417 or Psefu_3461 or Psefu_3859 or Psefu_4313.
- adenine + 5-phosphoribosyl diphosphate <=> diphosphate(3-) + AMP in the intracellular. AMP:diphosphate phospho-D-ribosyltransferase (EC 2.4.2.7, 2.4.2.8), encoded by Psefu_2878 or MetaCyc_GHQV_2928_MONOMER.
- 2 H(+) + diphosphate(3-) + GMP(3-) + AMP <=> NH4(+) + 5'-xanthylate(2-) + ATP in the intracellular. Xanthosine-5'-phosphate:ammonia ligase (AMP-forming) (EC 6.3.4.1, 6.3.5.2), encoded by Psefu_1380 or MetaCyc_GHQV_1406_MONOMER.
- H(+) + H2O + guanine <=> NH4(+) + 9H-xanthine in the intracellular. Guanine aminohydrolase (EC 3.5.4.3), encoded by Psefu_2626 or MetaCyc_GHQV_2669_MONOMER.
- 9H-xanthine + 5-phosphoribosyl diphosphate <=> diphosphate(3-) + 5'-xanthylate(2-) in the intracellular. XMP:pyrophosphate phosphoribosyltransferase (EC 2.4.2.22, 2.4.2.8), encoded by Psefu_0943 or Psefu_0715 or MetaCyc_GHQV_732_MONOMER.
- hypoxanthine + 5-phosphoribosyl diphosphate <=> diphosphate(3-) + IMP(2-) in the intracellular. IMP:diphosphate phospho-D-ribosyltransferase (EC 2.4.2.8), encoded by Psefu_0943.
- H(+) + NADH(2-) + 5'-xanthylate(2-) <=> IMP(2-) + H2O + NAD(+) in the intracellular. IMP:NAD+ oxidoreductase (EC 1.1.1.205), encoded by Psefu_1379 or MetaCyc_GHQV_1405_MONOMER.
- H2O + ITP(3-) <=> H(+) + diphosphate(3-) + IMP(2-) in the intracellular. Inosine 5'-triphosphate pyrophosphohydrolase (EC 3.6.1.-, 3.6.1.19, 3.6.1.8), encoded by Psefu_1499 or Psefu_0299.
- IMP(2-) + H2O <=> 5-formamido-1-(5-phospho-D-ribosyl)imidazole-4-carboxamide(2-) in the intracellular. IMP 1,2-hydrolase (decyclizing) (EC 2.1.2.3, 3.5.4.10), encoded by Psefu_4019 or MetaCyc_GHQV_4097_MONOMER.
- 10-formyltetrahydrofolate(2-) + 5-amino-1-(5-phospho-D-ribosyl)imidazole-4-carboxamide(2-) <=> 5-formamido-1-(5-phospho-D-ribosyl)imidazole-4-carboxamide(2-) + (6S)-5,6,7,8-tetrahydrofolate in the intracellular. 10-Formyltetrahydrofolate:5'-phosphoribosyl-5-amino-4-imidazolecarboxamide formyltransferase (EC 2.1.2.3), encoded by Psefu_4019 or Psefu_1038 or Psefu_1503 or MetaCyc_GHQV_4097_MONOMER.
- ATP + 5-amino-1-(5-phospho-D-ribosyl)imidazole-4-carboxamide(2-) + formate <=> 5-formamido-1-(5-phospho-D-ribosyl)imidazole-4-carboxamide(2-) + ADP + phosphate in the intracellular. 5-formaminoimidazole-4-carboxamide-1-beta-D-ribofuranosyl 5'-monophosphate synthetase (EC 6.3.4.-), encoded by Psefu_4019.
- H(+) + N(2)-formyl-N(1)-(5-phospho-D-ribosyl)glycinamide(2-) + (6S)-5,6,7,8-tetrahydrofolate <=> 10-formyltetrahydrofolate(2-) + N(1)-(5-phospho-D-ribosyl)glycinamide(1-) in the intracellular. 10-Formyltetrahydrofolate:5'-phosphoribosylglycinamide formyltransferase (EC 2.1.2.2), encoded by Psefu_1038 or Psefu_1503 or Psefu_4019 or MetaCyc_GHQV_1532_MONOMER.
- H(+) + N(1)-(5-phospho-D-ribosyl)glycinamide(1-) + ADP + phosphate <=> glycine + ATP + 5-phosphonato-D-ribosylaminium(1-) in the intracellular. 5-Phospho-D-ribosylamine:glycine ligase (ADP-forming) (EC 6.3.4.13), encoded by Psefu_4020 or MetaCyc_GHQV_4098_MONOMER.
- hypoxanthine + D-ribose 5-phosphate <=> IMP(2-) + H2O in the intracellular. 5'-Inosinate phosphoribohydrolase (EC 3.2.2.12), encoded by Psefu_0943.
- guanine + 5-phosphoribosyl diphosphate <=> diphosphate(3-) + GMP(3-) in the intracellular. GMP:diphosphate 5-phospho-alpha-D-ribosyltransferase (EC 2.4.2.22, 2.4.2.7, 2.4.2.8), encoded by Psefu_0943 or Psefu_0715 or Psefu_2878.
- guanosine + phosphate <=> GMP(3-) + H2O in the intracellular. Guanosine 5'-monophosphate phosphohydrolase (EC 3.1.3.1, 3.1.3.2, 3.1.3.25, 3.1.3.31, 3.1.3.5, 3.1.3.6, 3.6.1.11), encoded by Psefu_3402 or MetaCyc_GHQV_1193_MONOMER.
- H2O + GTP <=> H(+) + diphosphate(3-) + GMP(3-) in the intracellular. GTP diphosphohydrolase (diphosphate-forming) (EC 3.5.4.25, 3.6.1.19, 3.6.1.55, 3.6.1.8, 3.6.1.9), encoded by Psefu_1499 or Psefu_0299.
- H(+) + ATP + sulfate <=> diphosphate(3-) + adenosine 5'-phosphosulfate in the intracellular. ATP:sulfate adenylyltransferase (EC 2.7.7.4), encoded by Psefu_3655 or Psefu_3656 or MetaCyc_GHQV_3728_MONOMER.
- H(+) + 3'-phosphoadenosine-5'-phosphosulfate + ADP <=> adenosine 5'-phosphosulfate + ATP in the intracellular. ATP:adenylylsulfate 3'-phosphotransferase (EC 2.7.1.25), encoded by Psefu_3655 or Psefu_4069 or MetaCyc_GHQV_3727_MONOMER.
- H(+) + diphosphate(3-) + 5'-xanthylate(2-) <=> XTP(3-) + H2O in the intracellular. XTP pyrophosphohydrolase (EC 3.6.1.-, 3.6.1.19), encoded by Psefu_0299.
- H2O + ATP <=> H(+) + diphosphate(3-) + AMP in the intracellular. ATP diphosphohydrolase (diphosphate-forming) (EC 3.6.1.8, 6.5.1.1, 6.5.1.3), encoded by Psefu_1499.
- dITP + H2O <=> H(+) + diphosphate(3-) + dIMP in the intracellular. 2'-Deoxyinosine-5'-triphosphate pyrophosphohydrolase (EC 3.6.1.-, 3.6.1.19), encoded by Psefu_0299.
- diphosphate(3-) + 3',5'-cyclic GMP(1-) <=> GTP in the intracellular. GTP diphosphate-lyase (cyclizing; 3',5'-cyclic-GMP-forming) (EC 4.6.1.1, 4.6.1.2), encoded by Psefu_0387 or MetaCyc_GHQV_1289_MONOMER or MetaCyc_GHQV_2022_MONOMER.
- 5-phosphoribosyl diphosphate + 5-amino-4-imidazolecarboxyamide <=> diphosphate(3-) + 5-amino-1-(5-phospho-D-ribosyl)imidazole-4-carboxamide(2-) in the intracellular. 1-(5'-Phosphoribosyl)-5-amino-4-imidazolecarboxamide:pyrophosphate phosphoribosyltransferase (EC 2.4.2.7), encoded by Psefu_2878.
- (2S)-2-[5-amino-1-(5-O-phosphonato-beta-D-ribosyl)imidazole-4-carboxamido]succinate <=> 5-amino-1-(5-phospho-D-ribosyl)imidazole-4-carboxamide(2-) + fumarate(2-) in the intracellular. 1-(5'-Phosphoribosyl)-5-amino-4-(N-succinocarboxamide)-imidazole AMP-lyase (EC 4.3.2.2), encoded by Psefu_2321 or MetaCyc_GHQV_2354_MONOMER.
- H(+) + guanosine 3',5'-bis(diphosphate) + H2O <=> diphosphate(3-) + GDP(2-) in the intracellular. guanosine-3',5'-bis(diphosphate) 3'-diphosphohydrolase (EC 3.1.7.2), encoded by MetaCyc_GHQV_296_MONOMER.
- H(+) + GTP + ADP <=> ATP + GDP(2-) in the intracellular. ATP:GDP phosphotransferase (EC 2.7.4.6, 2.7.4.8), encoded by Psefu_3296 or Psefu_1318 or MetaCyc_GHQV_3365_MONOMER.
- H(+) + H2O + GTP <=> H(+) + GDP(2-) + phosphate in the intracellular. GTP phosphohydrolase (EC 3.6.1.15, 3.6.1.3, 3.6.1.5, 3.6.5.-, 3.6.5.1, 3.6.5.2, 3.6.5.3, 3.6.5.4, 3.6.5.5, 3.6.5.6, 3.6.5.n1), no gene assigned.
- H2O + hypoxanthine + NAD(+) <=> H(+) + NADH(2-) + 9H-xanthine in the intracellular. hypoxanthine:NAD+ oxidoreductase (EC 1.1.1.204, 1.17.1.4), encoded by Psefu_3530 or Psefu_3531 or Psefu_3532 or MetaCyc_GHQV_3600_MONOMER or MetaCyc_GHQV_3601_MONOMER.
- H(+) + NADH(2-) + 7,9-dihydro-1H-purine-2,6,8(3H)-trione <=> 9H-xanthine + H2O + NAD(+) in the intracellular. xanthine:NAD+ oxidoreductase (EC 1.1.1.204, 1.17.1.4), encoded by Psefu_3530 or Psefu_3531 or Psefu_3532.
- H2O + hypoxanthine + dioxygen <=> 9H-xanthine + hydrogen peroxide in the intracellular. Hypoxanthine:oxygen oxidoreductase (EC 1.17.1.4, 1.17.3.2, 1.2.3.11), encoded by Psefu_3530 or Psefu_3531 or Psefu_3532.
- hydrogen peroxide + 7,9-dihydro-1H-purine-2,6,8(3H)-trione <=> 9H-xanthine + H2O + dioxygen in the intracellular. Xanthine:oxygen oxidoreductase (EC 1.17.3.2), encoded by Psefu_3530 or Psefu_3531 or Psefu_3532.
- 9H-xanthine + alpha-D-ribose 1-phosphate(2-) <=> xanthosine + phosphate in the intracellular. Xanthosine:orthophosphate ribosyltransferase (EC 2.4.2.-, 2.4.2.1), no gene assigned.
- H2O + 5'-xanthylate(2-) <=> xanthosine + phosphate in the intracellular. Xanthosine 5'-phosphate phosphohydrolase (EC 3.1.3.5), encoded by Psefu_3402 or MetaCyc_GHQV_1193_MONOMER.
- hypoxanthine + alpha-D-ribose 1-phosphate(2-) <=> inosine + phosphate in the intracellular. inosine:phosphate alpha-D-ribosyltransferase (EC 2.4.2.1, 2.4.2.15, 2.4.2.44), no gene assigned.
- H(+) + AMP + 5-phosphoribosyl diphosphate <=> ATP + D-ribose 5-phosphate in the intracellular. ATP:D-ribose-5-phosphate diphosphotransferase (EC 2.7.6.1), encoded by Psefu_0921 or MetaCyc_GHQV_945_MONOMER.
- alpha-D-ribose 1-phosphate(2-) <=> D-ribose 5-phosphate in the intracellular. D-Ribose 1,5-phosphomutase (EC 5.4.2.2, 5.4.2.7), encoded by Psefu_1802 or Psefu_4306.
- adenine + D-ribose 5-phosphate <=> AMP + H2O in the intracellular. AMP phosphoribohydrolase (EC 3.2.2.4), encoded by Psefu_0791 or MetaCyc_GHQV_808_MONOMER.
- H2O + ADP-D-ribose <=> 2 H(+) + AMP + D-ribose 5-phosphate in the intracellular. ADP-ribose ribophosphohydrolase (EC 3.6.1.-, 3.6.1.13, 3.6.1.21, 3.6.1.53), encoded by Psefu_4157 or Psefu_4070.
- H(+) + (2S)-2-[5-amino-1-(5-O-phosphonato-beta-D-ribosyl)imidazole-4-carboxamido]succinate + ADP + phosphate <=> ATP + L-aspartate(1-) + 5-amino-1-(5-phosphonato-D-ribosyl)imidazole-4-carboxylate in the intracellular. 1-(5-Phosphoribosyl)-5-amino-4-carboxyimidazole:L-aspartate ligase (ADP-forming) (EC 6.3.2.6), encoded by Psefu_1547 or MetaCyc_GHQV_1577_MONOMER.
- 5-amino-1-(5-phosphonato-D-ribosyl)imidazole-4-carboxylate <=> 5-carboxylatoamino-1-(5-O-phosphonato-D-ribosyl)imidazole(3-) in the intracellular. 5-carboxyamino-1-(5-phospho-D-ribosyl)imidazole carboxymutase (EC 5.4.99.18), encoded by Psefu_4381 or MetaCyc_GHQV_4461_MONOMER.
- ATP + ADP <=> ATP + ADP in the intracellular. ATP:ADP phosphatransferase (EC 2.4.2.12, 2.7.4.6, 3.6.4.10), encoded by Psefu_3296 or Psefu_1318.
- AMP + ATP <=> 2 ADP in the intracellular. ATP:AMP phosphotransferase (EC 2.7.4.3), encoded by Psefu_1166 or MetaCyc_GHQV_1192_MONOMER.
- H(+) + ATP + IDP <=> ITP(3-) + ADP in the intracellular. ATP:IDP phosphotransferase (EC 2.7.4.6), encoded by Psefu_3296.
- urea + glyoxylate <=> (-)-ureidoglycolate in the intracellular. (S)-ureidoglycolate urea-lyase (glyoxylate-forming) (EC 4.3.2.3), encoded by Psefu_3763 or MetaCyc_GHQV_2078_MONOMER or MetaCyc_GHQV_3837_MONOMER.
- 2 H(+) + guanosine 3',5'-bis(diphosphate) + phosphate <=> H(+) + guanosine 3'-diphosphate 5'-triphosphate + H2O in the intracellular. guanosine 3'-diphosphate 5'-triphosphate 5'-phosphohydrolase (EC 3.6.1.11, 3.6.1.40), encoded by Psefu_0483 or MetaCyc_GHQV_489_MONOMER.
- H(+) + AMP + guanosine 3'-diphosphate 5'-triphosphate <=> ATP + GTP in the intracellular. ATP:GTP 3'-diphosphotransferase (EC 2.7.6.5), encoded by Psefu_1498 or MetaCyc_GHQV_296_MONOMER or MetaCyc_GHQV_1527_MONOMER.
- 2 H(+) + 2 ADP <=> P(1),P(4)-bis(5'-adenosyl) tetraphosphate(4-) + H2O in the intracellular. P1,P4-bis(5'-adenosyl)-tetraphosphate nucleotidebisphosphohydrolase (EC 3.6.1.41), encoded by Psefu_3948 or MetaCyc_GHQV_4026_MONOMER.
- H2O + ATP <=> H(+) + ADP + phosphate in the intracellular. ATP phosphohydrolase (EC 3.6.3.6), encoded by Psefu_1499 or MetaCyc_GHQV_4537_MONOMER or MetaCyc_GHQV_3664_MONOMER or MetaCyc_GHQV_991_MONOMER or MetaCyc_GHQV_1876_MONOMER or MetaCyc_GHQV_1937_MONOMER or MetaCyc_GHQV_2607_MONOMER or MetaCyc_GHQV_305_MONOMER.
- dIDP + ATP <=> dITP + ADP in the intracellular. ATP:dIDP phosphotransferase (EC 2.7.4.6), encoded by Psefu_3296.
- H(+) + AMP + ADP <=> adenosine + ATP in the intracellular. ATP:adenosine 5'-phosphotransferase (EC 2.7.1.20, 2.7.1.74), encoded by Psefu_3402.
- adenosine + phosphate <=> AMP + H2O in the intracellular. Adenosine 5'-monophosphate phosphohydrolase (EC 3.1.3.1, 3.1.3.2, 3.1.3.31, 3.1.3.5, 3.1.3.6, 3.6.1.11, 3.6.1.5, 3.6.1.9), encoded by Psefu_3402 or MetaCyc_GHQV_1193_MONOMER.
- adenosine + phosphate <=> adenine + alpha-D-ribose 1-phosphate(2-) in the intracellular. Adenosine:phosphate alpha-D-ribosyltransferase (EC 2.4.2.1, 2.4.2.28), no gene assigned.
- guanine + alpha-D-ribose 1-phosphate(2-) <=> guanosine + phosphate in the intracellular. guanosine:phosphate alpha-D-ribosyltransferase (EC 2.4.2.1, 2.4.2.15), no gene assigned.

Subsystem: Purine metabolism